EMBL GEMs Lachnobacterium bovis DSM 14045: Transport
Organism: Lachnobacterium bovis DSM 14045
59 reactions and 58 genes.
The model file names no subsystems; reactions are grouped by the subsystem or pathway that their identifiers have in BiGG, VMH, KEGG or MetaCyc, so a group may be only a fragment of its pathway.

1. 2  hydroxymethyl phenol transport inout via proton symport
   H+ [extracellular space] + 2 Hydroxymethyl phenol [extracellular space] <-> H+ [cytosol] + 2 Hydroxymethyl phenol [cytosol]

2. 2 Phosphoglycolate transport inout via proton symport
   H+ [extracellular space] + 2-Phosphoglycolate [extracellular space] <-> 2-Phosphoglycolate [cytosol] + H+ [cytosol]

3. 4 aminobenzoate extracellular to cytosol
   4-Aminobenzoate [extracellular space] <-> 4-Aminobenzoate [cytosol]

4. N acetyl D mannosamine proton symport
   N-Acetyl-D-mannosamine [extracellular space] + H+ [extracellular space] -> N-Acetyl-D-mannosamine [cytosol] + H+ [cytosol]

5. L-arabinose transport via ABC system, EC 3.6.3.17
   ATP [cytosol] + H2O [cytosol] + L-Arabinose [extracellular space] -> ADP [cytosol] + L-Arabinose [cytosol] + H+ [cytosol] + Phosphate [cytosol]
   Genes: WP_074718789.1 or (WP_074717360.1 and WP_074717362.1 and WP_074717376.1)

6. Arbutin transport via PEPPyr PTS
   Phosphoenolpyruvate [cytosol] + Arbutin [extracellular space] -> Arbutin 6-phosphate [cytosol] + Pyruvate [cytosol]
   Genes: WP_074718475.1 and WP_074718878.1 and WP_074718880.1

7. L aspartate reversible transport via proton symport
   L-Aspartate [extracellular space] + H+ [extracellular space] <-> L-Aspartate [cytosol] + H+ [cytosol]
   Genes: WP_074718559.1

8. Calcium efflux  via ABC system, EC 3.6.3, 3.6.3.8
   ATP [cytosol] + Calcium [cytosol] + H2O [cytosol] -> ADP [cytosol] + H+ [cytosol] + Phosphate [cytosol] + Calcium [extracellular space]
   Genes: WP_074716347.1

9. Cadmium transport out via ABC system, EC 3.6.3.46
   ATP [cytosol] + Cadmium [cytosol] + H2O [cytosol] -> ADP [cytosol] + H+ [cytosol] + Phosphate [cytosol] + Cadmium [extracellular space]
   Genes: WP_074718181.1 or WP_074718260.1

10. Cadminum transport out via antiport
   Cadmium [cytosol] + H+ [extracellular space] + Potassium [extracellular space] -> H+ [cytosol] + Potassium [cytosol] + Cadmium [extracellular space]
   Genes: WP_074715068.1

11. Citrate transport in via Ni complex
   Citrate [extracellular space] + H+ [extracellular space] + Nickel [extracellular space] -> Citrate [cytosol] + H+ [cytosol] + Nickel [cytosol]

12. Cobalt transport via ABC system
   ATP [cytosol] + H2O [cytosol] + Co2+ [extracellular space] -> ADP [cytosol] + Co2+ [cytosol] + H+ [cytosol] + Phosphate [cytosol]
   Genes: WP_074717982.1 and WP_074717984.1 and WP_074718037.1

13. Copper export via ATPase, EC 3.6.3.4
   ATP [cytosol] + Cu2+ [cytosol] + H2O [cytosol] -> ADP [cytosol] + H+ [cytosol] + Phosphate [cytosol] + Cu2+ [extracellular space]
   Genes: WP_074716855.1

14. Cytidine transport in via proton symport
   Cytidine [extracellular space] + H+ [extracellular space] -> Cytidine [cytosol] + H+ [cytosol]

15. D-alanine transport via proton symport
   D-Alanine [extracellular space] + H+ [extracellular space] <-> D-Alanine [cytosol] + H+ [cytosol]
   Genes: WP_027422312.1 or WP_074718083.1

16. Dodecanoate transport via proton symport
   Dodecanoate (n-C12:0) [periplasm] + H+ [periplasm] -> Dodecanoate (n-C12:0) [cytosol] + H+ [cytosol]

17. Dipeptide transport via ABC system  cgly
   ATP [cytosol] + H2O [cytosol] + Cys-Gly [extracellular space] -> ADP [cytosol] + Cys-Gly [cytosol] + H+ [cytosol] + Phosphate [cytosol]
   Genes: WP_074718805.1 and WP_074718807.1 and WP_074718809.1 and WP_074718813.1

18. D-serine transport via proton symport
   H+ [extracellular space] + D-Serine [extracellular space] <-> H+ [cytosol] + D-Serine [cytosol]
   Genes: WP_074718083.1

19. Iron (II) transport via ABC system
   ATP [cytosol] + H2O [cytosol] + Fe2+ [extracellular space] -> ADP [cytosol] + Fe2+ [cytosol] + H+ [cytosol] + Phosphate [cytosol]
   Genes: WP_074714749.1 or WP_074715438.1 or WP_074718386.1 or (WP_074714747.1 and WP_074714749.1)

20. Folate transport via proton simport
   H+ [extracellular space] + Folate [extracellular space] <-> H+ [cytosol] + Folate [cytosol]

21. D-fructose transport via PEP:Pyr PTS
   Phosphoenolpyruvate [cytosol] + D-Fructose [extracellular space] -> D-Fructose 1-phosphate [cytosol] + Pyruvate [cytosol]
   Genes: WP_074718876.1 or (WP_074718876.1 and WP_074718878.1 and WP_074718880.1)

22. D-galactose transport via ABC system, EC 3.6.3.17
   ATP [cytosol] + H2O [cytosol] + D-Galactose [extracellular space] -> ADP [cytosol] + D-Galactose [cytosol] + H+ [cytosol] + Phosphate [cytosol]
   Genes: WP_074714970.1 and WP_074714972.1 and WP_083354503.1

23. D-glucosamine transport via PEP:Pyr PTS
   Phosphoenolpyruvate [cytosol] + D-Glucosamine [extracellular space] -> D-Glucosamine 6-phosphate [cytosol] + Pyruvate [cytosol]
   Genes: WP_074715083.1 and WP_074718878.1 and WP_074718880.1

24. D-glucose transport via PEP:Pyr PTS
   Phosphoenolpyruvate [cytosol] + D-Glucose [extracellular space] -> D-Glucose 6-phosphate [cytosol] + Pyruvate [cytosol]
   Genes: WP_074718823.1 and WP_074718878.1 and WP_074718880.1

25. L-glutamine transport via ABC system, EC 3.6.3.21
   ATP [cytosol] + H2O [cytosol] + L-Glutamine [extracellular space] -> ADP [cytosol] + L-Glutamine [cytosol] + H+ [cytosol] + Phosphate [cytosol]
   Genes: WP_074718022.1 and WP_074718046.1 and WP_074718219.1

26. L-glutamate transport via ABC system, EC 3.6.3.21
   ATP [cytosol] + H2O [cytosol] + L-Glutamate [extracellular space] -> ADP [cytosol] + L-Glutamate [cytosol] + H+ [cytosol] + Phosphate [cytosol]
   Genes: WP_074716595.1 and WP_083354446.1

27. L glutamate transport via proton symport  reversible
   L-Glutamate [extracellular space] + H+ [extracellular space] <-> L-Glutamate [cytosol] + H+ [cytosol]
   Genes: WP_074718559.1 or WP_083354440.1

28. Na+/glutamate symport
   L-Glutamate [extracellular space] + Sodium [extracellular space] -> L-Glutamate [cytosol] + Sodium [cytosol]
   Genes: WP_074718559.1 or WP_083354440.1

29. Glycine betaine transport via proton symport, reversible
   Glycine betaine [extracellular space] + H+ [extracellular space] <-> Glycine betaine [cytosol] + H+ [cytosol]

30. Glycerol transport via uniport (facilitated diffusion)
   Glycerol [extracellular space] -> Glycerol [cytosol]
   Genes: WP_074716358.1

31. Hexadecanoate transport via proton symport
   H+ [periplasm] + Hexadecanoate (n-C16:0) [periplasm] -> H+ [cytosol] + Hexadecanoate (n-C16:0) [cytosol]

32. Ydroxyphenylacetate transport in via proton symporter
   H+ [extracellular space] + 4-Hydroxyphenylacetate [extracellular space] <-> H+ [cytosol] + 4-Hydroxyphenylacetate [cytosol]

33. Hydroquinone transport inout via proton symport
   H+ [extracellular space] + Hydroquinone [extracellular space] <-> H+ [cytosol] + Hydroquinone [cytosol]

34. Indoleacetaldehyde transport  extracellular
   Indole 3 acetaldehyde [cytosol] <-> Indole 3 acetaldehyde [extracellular space]

35. L isoleucine reversible transport via proton symport
   H+ [extracellular space] + L-Isoleucine [extracellular space] <-> H+ [cytosol] + L-Isoleucine [cytosol]
   Genes: WP_029067254.1 and WP_081642822.1

36. Lactose transport via PEP:Pyr PTS
   Phosphoenolpyruvate [cytosol] + Lactose [extracellular space] -> Pyruvate [cytosol] + Lactose-6-phosphate [cytosol]

37. L leucine reversible transport via proton symport
   H+ [extracellular space] + L-Leucine [extracellular space] <-> H+ [cytosol] + L-Leucine [cytosol]
   Genes: WP_029067254.1 and WP_081642822.1

38. Maltose transport via ABC system, EC 3.6.3.19
   ATP [cytosol] + H2O [cytosol] + Maltose [extracellular space] -> ADP [cytosol] + H+ [cytosol] + Maltose [cytosol] + Phosphate [cytosol]
   Genes: WP_074716334.1 and WP_074717120.1 and WP_074718277.1

39. MALTHPabc
   ATP [cytosol] + H2O [cytosol] + Maltoheptaose [extracellular space] -> ADP [cytosol] + H+ [cytosol] + Maltoheptaose [cytosol] + Phosphate [cytosol]

40. L-methionine transport via ABC system
   ATP [cytosol] + H2O [cytosol] + L-Methionine [extracellular space] -> ADP [cytosol] + H+ [cytosol] + L-Methionine [cytosol] + Phosphate [cytosol]
   Genes: WP_074718219.1 and WP_074718221.1 and WP_074718223.1 and WP_083354521.1

41. Magnesium transport via ABC system, EC 3.6.3.2
   ATP [cytosol] + H2O [cytosol] + Magnesium [extracellular space] -> ADP [cytosol] + H+ [cytosol] + Magnesium [cytosol] + Phosphate [cytosol]
   Genes: WP_074718032.1

42. Magnesium transport in/out via permease (no H+)
   Magnesium [extracellular space] -> Magnesium [cytosol]
   Genes: WP_074716317.1

43. Nitrite transport in via proton symport, reversible
   H+ [extracellular space] + Nitrite [extracellular space] <-> H+ [cytosol] + Nitrite [cytosol]

44. O-antigen unit (O5) translocase
   H+ [periplasm] + Undecaprenyl diphosphate galactose-rhamnose-mannose-abequose-acetyl [cytosol] -> H+ [cytosol] + Undecaprenyl diphosphate galactose-rhamnose-mannose-abequose-acetyl [periplasm]

45. O-antigen unit (O5) translocase
   Undecaprenyl diphosphate galactose-rhamnose-mannose-abequose-acetyl [periplasm] -> Undecaprenyl diphosphate galactose-rhamnose-mannose-abequose-acetyl [extracellular space]

46. Octadecanoate transport via proton symport
   H+ [periplasm] + Octadecanoate (n-C18:0) [periplasm] -> H+ [cytosol] + Octadecanoate (n-C18:0) [cytosol]

47. Octadecenoate transport via proton symport
   H+ [periplasm] + Octadecenoate (n-C18:1) [periplasm] -> H+ [cytosol] + Octadecenoate (n-C18:1) [cytosol]

48. Pdima translocase
   Phthiocerol dimycocerosate A (Mtb) [cytosol] -> Phthiocerol dimycocerosate A (Mtb) [extracellular space]

49. Phosphate transport in/out via three Na+ symporter
   3 Sodium [extracellular space] + Phosphate [extracellular space] -> 3 Sodium [cytosol] + Phosphate [cytosol]
   Genes: WP_083354544.1

50. Raffinose transport in via proton symport
   H+ [extracellular space] + Raffinose [extracellular space] -> H+ [cytosol] + Raffinose [cytosol]

51. Riboflavin transport in via proton symport
   H+ [extracellular space] + Riboflavin [extracellular space] -> H+ [cytosol] + Riboflavin [cytosol]
   Genes: WP_074716393.1

52. Ferredoxin:NAD oxidoreductase ( 2 protons traslocation)
   3 H+ [cytosol] + NAD+ [cytosol] + Ferredoxin (reduced form 4:2) [cytosol] -> NADH [cytosol] + 2 H+ [extracellular space] + Ferredoxin (oxidized form 4:2) [cytosol]
   Genes: WP_074715576.1 and WP_074715579.1 and WP_074715582.1 and WP_074715585.1 and WP_074715587.1 and WP_074715764.1

53. Salicin transport via PEP:Pyr PTS
   Phosphoenolpyruvate [cytosol] + Salicin [extracellular space] -> Pyruvate [cytosol] + Salicin 6-phosphate [cytosol]
   Genes: WP_074718475.1 and WP_074718878.1 and WP_074718880.1

54. Sulfate transport in via proton symport
   H+ [extracellular space] + Sulfate [extracellular space] -> H+ [cytosol] + Sulfate [cytosol]
   Genes: WP_074715191.1

55. Sulfur diffusion
   Sulfur [extracellular space] <-> Sulfur [cytosol]
   Genes: none (spontaneous)

56. Sucrose transport via PEP:Pyr PTS
   Phosphoenolpyruvate [cytosol] + Sucrose [extracellular space] -> Pyruvate [cytosol] + Sucrose 6-phosphate [cytosol]
   Genes: WP_074718475.1 or (WP_074718475.1 and WP_074718878.1 and WP_074718880.1)

57. Thymine transport inout via proton symport
   H+ [extracellular space] + Thymine [extracellular space] <-> H+ [cytosol] + Thymine [cytosol]

58. L valine reversible transport via proton symport
   H+ [extracellular space] + L-Valine [extracellular space] <-> H+ [cytosol] + L-Valine [cytosol]
   Genes: WP_029067254.1 and WP_081642822.1

59. Zinc transport out via antiport
   Zinc [cytosol] + H+ [extracellular space] + Potassium [extracellular space] -> H+ [cytosol] + Potassium [cytosol] + Zinc [extracellular space]
   Genes: WP_074715068.1

Genes: WP_074718789.1, WP_074717360.1, WP_074717362.1, WP_074717376.1, WP_074718475.1, WP_074718878.1, WP_074718880.1, WP_074718559.1, WP_074716347.1, WP_074718181.1, WP_074718260.1, WP_074715068.1, WP_074717982.1, WP_074717984.1, WP_074718037.1, WP_074716855.1, WP_027422312.1, WP_074718083.1, WP_074718805.1, WP_074718807.1, WP_074718809.1, WP_074718813.1, WP_074714749.1, WP_074715438.1, WP_074718386.1, WP_074714747.1, WP_074718876.1, WP_074714970.1, WP_074714972.1, WP_083354503.1, WP_074715083.1, WP_074718823.1, WP_074718022.1, WP_074718046.1, WP_074718219.1, WP_074716595.1, WP_083354446.1, WP_083354440.1, WP_074716358.1, WP_029067254.1, WP_081642822.1, WP_074716334.1, WP_074717120.1, WP_074718277.1, WP_074718221.1, WP_074718223.1, WP_083354521.1, WP_074718032.1, WP_074716317.1, WP_083354544.1, WP_074716393.1, WP_074715576.1, WP_074715579.1, WP_074715582.1, WP_074715585.1, WP_074715587.1, WP_074715764.1, WP_074715191.1